De Novo Triacylglycerol Biosynthesis TG(20:4(8Z,11Z,14Z,17Z)/24:0/24:0) (SMP0092202, PW093223)

Organism: Rattus norvegicus
Category: Metabolic

Summary
A triglyceride (TG, triacylglycerol, TAG, or triacylglyceride) is an ester derived from glycerol and three fatty acids. Triglycerides are the main constituents of body fat in humans and other animals, as well as vegetable fat. They are also present in the blood to enable the bidirectional transference of adipose fat and blood glucose from the liver, and are a major component of human skin oils (Wikipedia). De novo biosynthesis of triglycerides is also known as the phosphatidic acid pathway, and it is mainly associated with the liver and adipose tissue. All membrane-localized enzymes are coloured dark green in the image. First, dihydroxyacetone phosphate (or glycerone phosphate) from glycolysis is used by the cytosolic enzyme glycerol-3-phosphate dehydrogenase [NAD(+)] to synthesize sn-glycerol 3-phosphate. Second, the mitochondrial outer membrane enzyme glycerol-3-phosphate acyltransferase esterifies an acyl-group to the sn-1 position of sn-glycerol 3-phosphate to form 1-acyl-sn-glycerol 3-phosphate (lysophosphatidic acid or LPA). The next three steps are localized to the endoplasmic reticulum membrane. The enzyme 1-acyl-sn-glycerol-3-phosphate acyltransferase converts LPA into phosphatidic acid (1,2-diacyl-sn-glycerol 3-phosphate) by esterifying an acyl-group to the sn-2 position of the glycerol backbone. Next, magnesium-dependent phosphatidate phosphatase catalyzes the conversion of phosphatidic acid into diacylglycerol. Last, the enzyme diacylglycerol O-acyltransferase synthesizes triacylglycerol from diacylglycerol and a fatty acyl-CoA.

Reactions and transport
1. NADH + Dihydroxyacetone phosphate + Hydrogen Ion => NAD + Glycerol 3-phosphate; enzyme: Glycerol-3-phosphate dehydrogenase [NAD(+)], cytoplasmic (Gpd1l)
2. Eicosatetraenoyl-CoA + Glycerol 3-phosphate => Coenzyme A + LPA(20:4(8Z,11Z,14Z,17Z)/0:0); enzyme: Glycerol-3-phosphate acyltransferase 2, mitochondrial (Gpat2)
3. Transport: LPA(20:4(8Z,11Z,14Z,17Z)/0:0) [Mitochondrial Outer Membrane] => LPA(20:4(8Z,11Z,14Z,17Z)/0:0) [Endoplasmic Reticulum Membrane]
4. Tetracosanoyl-CoA + LPA(20:4(8Z,11Z,14Z,17Z)/0:0) => Coenzyme A + PA(20:4(8Z,11Z,14Z,17Z)/24:0); enzyme: 1-acylglycerol-3-phosphate O-acyltransferase 1
5. Water + PA(20:4(8Z,11Z,14Z,17Z)/24:0) => DG(20:4(8Z,11Z,14Z,17Z)/24:0/0:0) + Phosphate; enzyme: Lipin 2
6. Tetracosanoyl-CoA + DG(20:4(8Z,11Z,14Z,17Z)/24:0/0:0) => Coenzyme A + TG(20:4(8Z,11Z,14Z,17Z)/24:0/24:0); enzyme: Diacylglycerol O-acyltransferase (Dgat1)

Linked pathways
Glycolysis via Dihydroxyacetone phosphate

Proteins
Glycerol-3-phosphate dehydrogenase [NAD(+)] (Gpd1l, D3ZAP9); Glycerol-3-phosphate acyltransferase 2, mitochondrial (Gpat2, D3ZI76); 1-acylglycerol-3-phosphate O-acyltransferase 1; Lipin 2; Diacylglycerol O-acyltransferase 1 (Dgat1, Q9ERM3)

Metabolites
Coenzyme A; DG(20:4(8Z,11Z,14Z,17Z)/24:0/0:0); Dihydroxyacetone phosphate; Eicosatetraenoyl-CoA; Glycerol 3-phosphate; Hydrogen Ion; LPA(20:4(8Z,11Z,14Z,17Z)/0:0); NAD; NADH; PA(20:4(8Z,11Z,14Z,17Z)/24:0); Phosphate; TG(20:4(8Z,11Z,14Z,17Z)/24:0/24:0); Tetracosanoyl-CoA; Water